AGORA2 Blautia torques ERR1204060: Alanine and aspartate metabolism
Organism: Blautia torques ERR1204060
7 reactions and 13 genes.

1. Alanine Racemase (ALAR), EC 5.1.1.1
   L-alanine ⇌ D-alanine  (cytosol)
   Genes: ERR1204060.contigs.RAST.CDS.1783

2. D-alanine--D-alanine ligase (EC 6.3.2.4) (ALAALA)
   2 D-alanine + ATP → ADP + D-Alanyl-D-alanine + proton + hydrogenphosphate  (cytosol)

3. Argininosuccinate Synthase (ARGSS), EC 6.3.4.5
   L-aspartate + ATP + L-citrulline → AMP + N(omega)-(L-Arginino)succinate + proton + Diphosphate  (cytosol)
   Genes: ERR1204060.contigs.RAST.CDS.1894 or ERR1204060.contigs.RAST.CDS.2217

4. Argininosuccinate Lyase (ARGSL), EC 4.3.2.1
   N(omega)-(L-Arginino)succinate ⇌ L-arginine + Fumarate  (cytosol)
   Genes: ERR1204060.contigs.RAST.CDS.2106

5. Asparagine Synthase (Glutamine-Hydrolysing) (ASNS1), EC 6.3.5.4
   L-aspartate + ATP + L-glutamine + Water → AMP + L-asparagine + L-glutamate + proton + Diphosphate  (cytosol)
   Genes: ERR1204060.contigs.RAST.CDS.2717 or ERR1204060.contigs.RAST.CDS.622 or ERR1204060.contigs.RAST.CDS.1142 or ERR1204060.contigs.RAST.CDS.1938

6. Aspartate Transaminase (ASPTA), EC 2.6.1.1
   2-Oxoglutarate + L-aspartate ⇌ L-glutamate + Oxaloacetate  (cytosol)
   Genes: ERR1204060.contigs.RAST.CDS.2795 or ERR1204060.contigs.RAST.CDS.821 or ERR1204060.contigs.RAST.CDS.2466 or ERR1204060.contigs.RAST.CDS.2565

7. asparagine synthetase (ASNS2), EC 6.3.1.1
   L-aspartate + ATP + Ammonium → AMP + L-asparagine + proton + Diphosphate  (cytosol)
   Genes: ERR1204060.contigs.RAST.CDS.864